One subsystem of Lactobacillus paracasei subsp. paracasei Lpp17 (Tjmoutinho/Lactobacillus), a genome-scale metabolic model of Lacticaseibacillus paracasei subsp. paracasei Lpp17: 112 reactions and 118 genes.
The model file names no subsystems; reactions are grouped by the subsystem or pathway that their identifiers have in BiGG, VMH, KEGG or MetaCyc, so a group may be only a fragment of its pathway.

1. hydrogenase (ubiquinone-8: 2 protons), EC 1.18.99.1
   2 H+ [cytosol] + H2 [cytosol] + Ubiquinone-8 [cytosol] -> 2 H+ [extracellular] + Ubiquinol-8 [cytosol]
   Genes: 1256220_._3_._peg_._2367 or 1256220_._3_._peg_._2368 or 1256220_._3_._peg_._2535

2. L-methionine R-oxide transport via ABC system
   H2O [cytosol] + ATP [cytosol] + L-methionine R-oxide [extracellular] -> ADP [cytosol] + Phosphate [cytosol] + H+ [cytosol] + L-methionine R-oxide [cytosol]
   Genes: (1256220_._3_._peg_._2293 or 1256220_._3_._peg_._2499 or 1256220_._3_._peg_._2502) and 1256220_._3_._peg_._2504

3. Lead (Pb+2) ABC transporter
   H2O [cytosol] + ATP [cytosol] + Pb [cytosol] -> ADP [cytosol] + Phosphate [cytosol] + H+ [cytosol] + Pb [extracellular]
   Genes: 1256220_._3_._peg_._1628 or 1256220_._3_._peg_._2200 or 1256220_._3_._peg_._942

4. glycine transport in/out via proton symport, EC 2.A.3.1.-
   Glycine [extracellular] + H+ [extracellular] <-> Glycine [cytosol] + H+ [cytosol]
   Genes: 1256220_._3_._peg_._1410

5. oligopeptide-transporting ATPase, EC 3.6.3.23, 3.A.1.5.-
   H2O [cytosol] + ATP [cytosol] + L-alanylglycine [extracellular] -> ADP [cytosol] + Phosphate [cytosol] + H+ [cytosol] + L-alanylglycine [cytosol]
   Genes: (1256220_._3_._peg_._612 or 1256220_._3_._peg_._698 or 1256220_._3_._peg_._882) or (1256220_._3_._peg_._614 or 1256220_._3_._peg_._696 or 1256220_._3_._peg_._878 or 1256220_._3_._peg_._879) or (1256220_._3_._peg_._613 or 1256220_._3_._peg_._699 or 1256220_._3_._peg_._881) or (1256220_._3_._peg_._2005 or 1256220_._3_._peg_._2075 or 1256220_._3_._peg_._356 or 1256220_._3_._peg_._550 or 1256220_._3_._peg_._616 or 1256220_._3_._peg_._695)

6. Dipeptide transport via ABC system (ala-thr), EC 3.A.1.5.-
   H2O [cytosol] + ATP [cytosol] + ala-L-Thr-L [extracellular] -> ADP [cytosol] + Phosphate [cytosol] + H+ [cytosol] + ala-L-Thr-L [cytosol]
   Genes: (1256220_._3_._peg_._612 or 1256220_._3_._peg_._698 or 1256220_._3_._peg_._882) or (1256220_._3_._peg_._614 or 1256220_._3_._peg_._696 or 1256220_._3_._peg_._878 or 1256220_._3_._peg_._879) or (1256220_._3_._peg_._613 or 1256220_._3_._peg_._699 or 1256220_._3_._peg_._881) or (1256220_._3_._peg_._2005 or 1256220_._3_._peg_._2075 or 1256220_._3_._peg_._356 or 1256220_._3_._peg_._550 or 1256220_._3_._peg_._616 or 1256220_._3_._peg_._695)

7. Dipeptide transport via ABC system (ala-glu), EC 3.A.1.5.-
   H2O [cytosol] + ATP [cytosol] + ala-L-glu-L [extracellular] -> ADP [cytosol] + Phosphate [cytosol] + H+ [cytosol] + ala-L-glu-L [cytosol]
   Genes: (1256220_._3_._peg_._612 or 1256220_._3_._peg_._698 or 1256220_._3_._peg_._882) or (1256220_._3_._peg_._614 or 1256220_._3_._peg_._696 or 1256220_._3_._peg_._878 or 1256220_._3_._peg_._879) or (1256220_._3_._peg_._613 or 1256220_._3_._peg_._699 or 1256220_._3_._peg_._881) or (1256220_._3_._peg_._2005 or 1256220_._3_._peg_._2075 or 1256220_._3_._peg_._356 or 1256220_._3_._peg_._550 or 1256220_._3_._peg_._616 or 1256220_._3_._peg_._695)

8. salicin transport via PEP:Pyr PTS
   Phosphoenolpyruvate [cytosol] + Salicin [extracellular] <-> Pyruvate [cytosol] + Salicin-6P [cytosol]
   Genes: 1256220_._3_._peg_._2699 and 1256220_._3_._peg_._2728 and 1256220_._3_._peg_._2728 and 1256220_._3_._peg_._2728

9. D-glucosamine transport via PEP:Pyr PTS
   Phosphoenolpyruvate [cytosol] + GLUM [extracellular] <-> Pyruvate [cytosol] + D-Glucosamine phosphate [cytosol]
   Genes: 1256220_._3_._peg_._2699

10. D-fructose transport via PEP:Pyr PTS
   Phosphoenolpyruvate [cytosol] + D-Fructose [extracellular] <-> Pyruvate [cytosol] + D-fructose-1-phosphate [cytosol]
   Genes: 1256220_._3_._peg_._2699 and 1256220_._3_._peg_._596 and 1256220_._3_._peg_._596 and 1256220_._3_._peg_._596

11. mannitol transport via PEP:Pyr PTS
   Phosphoenolpyruvate [cytosol] + D-Mannitol [extracellular] <-> Pyruvate [cytosol] + D-mannitol-1-phosphate [cytosol]
   Genes: (1256220_._3_._peg_._2260 or 1256220_._3_._peg_._2405) and (1256220_._3_._peg_._2260 or 1256220_._3_._peg_._2405) and 1256220_._3_._peg_._2407 and 1256220_._3_._peg_._2699

12. maltose transport via PEP:Pyr PTS
   Phosphoenolpyruvate [cytosol] + Maltose [extracellular] <-> Pyruvate [cytosol] + maltose-6-phosphate [cytosol]
   Genes: 1256220_._3_._peg_._1879 and 1256220_._3_._peg_._1879 and 1256220_._3_._peg_._2699

13. sucrose transport via PEP:Pyr PTS
   Phosphoenolpyruvate [cytosol] + Sucrose [extracellular] <-> Pyruvate [cytosol] + 6-Phosphosucrose [cytosol]
   Genes: 1256220_._3_._peg_._2699 and 1256220_._3_._peg_._2878 and 1256220_._3_._peg_._2878

14. Galactitol transport via PEP:Pyr PTS
   Phosphoenolpyruvate [cytosol] + Dulcose [extracellular] <-> Pyruvate [cytosol] + Galactitol 1-phosphate [cytosol]
   Genes: (1256220_._3_._peg_._1893 or 1256220_._3_._peg_._2670) and (1256220_._3_._peg_._1894 or 1256220_._3_._peg_._2684 or 1256220_._3_._peg_._343) and (1256220_._3_._peg_._1895 or 1256220_._3_._peg_._2671) and 1256220_._3_._peg_._2699

15. N-Acetyl-D-glucosamine transport via PEP:Pyr PTS
   Phosphoenolpyruvate [cytosol] + N-Acetyl-D-glucosamine [extracellular] <-> Pyruvate [cytosol] + N-Acetyl-D-glucosamine 6-phosphate [cytosol]
   Genes: 1256220_._3_._peg_._2699

16. arbutin transport via PEP:Pyr PTS
   Phosphoenolpyruvate [cytosol] + Ursin [extracellular] <-> Pyruvate [cytosol] + Arbutin-6P [cytosol]
   Genes: 1256220_._3_._peg_._2699 and 1256220_._3_._peg_._2728 and 1256220_._3_._peg_._2728 and 1256220_._3_._peg_._2728

17. Lactose transport via PEP:Pyr PTS
   Phosphoenolpyruvate [cytosol] + LACT [extracellular] <-> Pyruvate [cytosol] + Lactose-6-phosphate [cytosol]
   Genes: 1256220_._3_._peg_._2944 or 1256220_._3_._peg_._2946 or 1256220_._3_._peg_._2944

18. D-sorbitol transport via PEP:Pyr PTS
   Phosphoenolpyruvate [cytosol] + Sorbitol [extracellular] <-> Pyruvate [cytosol] + Sorbitol 6-phosphate [cytosol]
   Genes: 1256220_._3_._peg_._1921 and 1256220_._3_._peg_._1923 and 1256220_._3_._peg_._2699

19. D-mannose transport via PEP:Pyr PTS
   Phosphoenolpyruvate [cytosol] + D-Mannose [extracellular] <-> Pyruvate [cytosol] + D-mannose-6-phosphate [cytosol]
   Genes: 1256220_._3_._peg_._2037 or ((1256220_._3_._peg_._1958 or 1256220_._3_._peg_._2039) and (1256220_._3_._peg_._2039 or 1256220_._3_._peg_._2287) and 1256220_._3_._peg_._2038 and 1256220_._3_._peg_._2699)

20. D-glucose transport via PEP:Pyr PTS
   D-Glucose [extracellular] + Phosphoenolpyruvate [cytosol] <-> Pyruvate [cytosol] + D-glucose-6-phosphate [cytosol]
   Genes: 1256220_._3_._peg_._2699 or (1256220_._3_._peg_._1879 and 1256220_._3_._peg_._1879)

21. trehalose transport via PEP:Pyr PTS
   Phosphoenolpyruvate [cytosol] + TRHL [extracellular] <-> Pyruvate [cytosol] + Trehalose 6-phosphate [cytosol]
   Genes: 1256220_._3_._peg_._151 and 1256220_._3_._peg_._151 and 1256220_._3_._peg_._2699

22. cellobiose transport via PEP:Pyr PTS
   Phosphoenolpyruvate [cytosol] + CELB [extracellular] <-> Pyruvate [cytosol] + cellobiose 6-phoshate [cytosol]
   Genes: ((1256220_._3_._peg_._2024 or 1256220_._3_._peg_._2328 or 1256220_._3_._peg_._2680 or 1256220_._3_._peg_._2717 or 1256220_._3_._peg_._629) and (1256220_._3_._peg_._2027 or 1256220_._3_._peg_._2327 or 1256220_._3_._peg_._2674 or 1256220_._3_._peg_._2921 or 1256220_._3_._peg_._625)) or (1256220_._3_._peg_._2026 or 1256220_._3_._peg_._2329 or 1256220_._3_._peg_._2577 or 1256220_._3_._peg_._2675 or 1256220_._3_._peg_._2920)

23. Cadmium-translocating P-type ATPase, EC 3.6.3.3, 3.6.3.46, 3.A.3.-.-
   H2O [cytosol] + ATP [cytosol] + Cd2+ [cytosol] -> ADP [cytosol] + Phosphate [cytosol] + H+ [cytosol] + Cd2+ [extracellular]
   Genes: 1256220_._3_._peg_._1628 or 1256220_._3_._peg_._2200 or 1256220_._3_._peg_._942

24. ATP phosphohydrolase (glycerol-3-phosphate-importing), EC 3.6.3.20, 7.6.2.j
   H2O [cytosol] + ATP [cytosol] + Glycerol-3-phosphate [extracellular] -> ADP [cytosol] + Phosphate [cytosol] + H+ [cytosol] + Glycerol-3-phosphate [cytosol]
   Genes: 1256220_._3_._peg_._1972 or 1256220_._3_._peg_._1970 or 1256220_._3_._peg_._1971

25. H2Ot5
   H2O [cytosol] -> H2O [extracellular]

26. oligopeptide-transporting ATPase, EC 3.6.3.23, 3.A.1.5.-
   H2O [cytosol] + ATP [cytosol] + Cys-Gly [extracellular] -> ADP [cytosol] + Phosphate [cytosol] + H+ [cytosol] + Cys-Gly [cytosol]
   Genes: (1256220_._3_._peg_._612 or 1256220_._3_._peg_._698 or 1256220_._3_._peg_._882) or (1256220_._3_._peg_._614 or 1256220_._3_._peg_._696 or 1256220_._3_._peg_._878 or 1256220_._3_._peg_._879) or (1256220_._3_._peg_._613 or 1256220_._3_._peg_._699 or 1256220_._3_._peg_._881) or (1256220_._3_._peg_._2005 or 1256220_._3_._peg_._2075 or 1256220_._3_._peg_._356 or 1256220_._3_._peg_._550 or 1256220_._3_._peg_._616 or 1256220_._3_._peg_._695)

27. D-gluconate transport via proton symport, reversible
   H+ [extracellular] + GLCN [extracellular] <-> H+ [cytosol] + GLCN [cytosol]
   Genes: 1256220_._3_._peg_._487

28. Ammonia transport via diffusion
   NH3 [extracellular] <-> NH3 [cytosol]
   Genes: 1256220_._3_._peg_._128

29. hexanesulfonate transport via ABC system
   H2O [cytosol] + ATP [cytosol] + hexanesulfonate [extracellular] -> ADP [cytosol] + Phosphate [cytosol] + H+ [cytosol] + hexanesulfonate [cytosol]
   Genes: 1256220_._3_._peg_._269

30. iron (II) transport via ABC system
   H2O [cytosol] + ATP [cytosol] + Fe2+ [extracellular] -> ADP [cytosol] + Phosphate [cytosol] + H+ [cytosol] + Fe2+ [cytosol]
   Genes: 1256220_._3_._peg_._322

31. oligopeptide-transporting ATPase, EC 3.6.3.23, 3.A.1.5.-
   H2O [cytosol] + ATP [cytosol] + Gly-Met [extracellular] -> ADP [cytosol] + Phosphate [cytosol] + H+ [cytosol] + Gly-Met [cytosol]
   Genes: (1256220_._3_._peg_._612 or 1256220_._3_._peg_._698 or 1256220_._3_._peg_._882) or (1256220_._3_._peg_._614 or 1256220_._3_._peg_._696 or 1256220_._3_._peg_._878 or 1256220_._3_._peg_._879) or (1256220_._3_._peg_._613 or 1256220_._3_._peg_._699 or 1256220_._3_._peg_._881) or (1256220_._3_._peg_._2005 or 1256220_._3_._peg_._2075 or 1256220_._3_._peg_._356 or 1256220_._3_._peg_._550 or 1256220_._3_._peg_._616 or 1256220_._3_._peg_._695)

32. phosphate-transporting ATPase, EC 3.6.3.27, 3.A.1.7.-, 7.3.2.1
   H2O [cytosol] + ATP [cytosol] + Phosphate [extracellular] <-> ADP [cytosol] + 2 Phosphate [cytosol] + H+ [cytosol]
   Genes: (1256220_._3_._peg_._1637 or 1256220_._3_._peg_._1638) and (1256220_._3_._peg_._1641 or 1256220_._3_._peg_._763) and 1256220_._3_._peg_._1639 and 1256220_._3_._peg_._1640

33. nonpolar-amino-acid-transporting ATPase, EC 3.6.3.22
   H2O [cytosol] + ATP [cytosol] + L-Methionine [extracellular] -> ADP [cytosol] + Phosphate [cytosol] + L-Methionine [cytosol] + H+ [cytosol]
   Genes: (1256220_._3_._peg_._2293 or 1256220_._3_._peg_._2499 or 1256220_._3_._peg_._2502) and 1256220_._3_._peg_._2504

34. cytochrome oxidase bo3 (ubiquinol-8: 2.5 protons)
   0.5 O2 [cytosol] + 2.5 H+ [cytosol] + Ubiquinol-8 [cytosol] -> H2O [cytosol] + 2.5 H+ [extracellular] + Ubiquinone-8 [cytosol]
   Genes: (1256220_._3_._peg_._2367 or 1256220_._3_._peg_._2368 or 1256220_._3_._peg_._2534) and (1256220_._3_._peg_._2367 or 1256220_._3_._peg_._2368 or 1256220_._3_._peg_._2535)

35. Choline ABC transport
   H2O [cytosol] + ATP [cytosol] + Choline sulfate [extracellular] -> ADP [cytosol] + Phosphate [cytosol] + H+ [cytosol] + Choline sulfate [cytosol]
   Genes: 1256220_._3_._peg_._939

36. zinc transport via ABC system, EC 3.A.1.15.-, 7.2.2.s
   H2O [cytosol] + ATP [cytosol] + Zn2+ [extracellular] -> ADP [cytosol] + Phosphate [cytosol] + Zn2+ [cytosol] + H+ [cytosol]
   Genes: 1256220_._3_._peg_._485

37. choline transport via ABC system
   H2O [cytosol] + ATP [cytosol] + Choline [extracellular] -> ADP [cytosol] + Phosphate [cytosol] + H+ [cytosol] + Choline [cytosol]
   Genes: 1256220_._3_._peg_._939

38. oligopeptide-transporting ATPase, EC 3.6.3.23, 3.A.1.5.-
   H2O [cytosol] + ATP [cytosol] + ala-L-asp-L [extracellular] -> ADP [cytosol] + Phosphate [cytosol] + H+ [cytosol] + ala-L-asp-L [cytosol]
   Genes: (1256220_._3_._peg_._612 or 1256220_._3_._peg_._698 or 1256220_._3_._peg_._882) or (1256220_._3_._peg_._614 or 1256220_._3_._peg_._696 or 1256220_._3_._peg_._878 or 1256220_._3_._peg_._879) or (1256220_._3_._peg_._613 or 1256220_._3_._peg_._699 or 1256220_._3_._peg_._881) or (1256220_._3_._peg_._2005 or 1256220_._3_._peg_._2075 or 1256220_._3_._peg_._356 or 1256220_._3_._peg_._550 or 1256220_._3_._peg_._616 or 1256220_._3_._peg_._695)

39. melibiose transport in via symport
   H+ [extracellular] + Melibiose [extracellular] <-> H+ [cytosol] + Melibiose [cytosol]
   Genes: 1256220_._3_._peg_._327

40. ethanesulfonate transport via ABC system
   H2O [cytosol] + ATP [cytosol] + ethanesulfonate [extracellular] -> ADP [cytosol] + Phosphate [cytosol] + H+ [cytosol] + ethanesulfonate [cytosol]
   Genes: 1256220_._3_._peg_._269

41. ATP phosphohydrolase (taurine-importing), EC 3.6.3.36, 3.A.1.17.-
   H2O [cytosol] + ATP [cytosol] + Taurine [extracellular] -> ADP [cytosol] + Phosphate [cytosol] + H+ [cytosol] + Taurine [cytosol]
   Genes: 1256220_._3_._peg_._269 or 1256220_._3_._peg_._583

42. 2-dehydro-3-deoxy-D-gluconate transport via proton symport, reversible
   H+ [extracellular] + 2-keto-3-deoxygluconate [extracellular] <-> H+ [cytosol] + 2-keto-3-deoxygluconate [cytosol]
   Genes: 1256220_._3_._peg_._1901

43. Gly-Phe ABC transporters, EC 3.A.1.5.-
   H2O [cytosol] + ATP [cytosol] + Gly-Phe [extracellular] -> ADP [cytosol] + Phosphate [cytosol] + H+ [cytosol] + Gly-Phe [cytosol]
   Genes: (1256220_._3_._peg_._612 or 1256220_._3_._peg_._698 or 1256220_._3_._peg_._882) or (1256220_._3_._peg_._614 or 1256220_._3_._peg_._696 or 1256220_._3_._peg_._878 or 1256220_._3_._peg_._879) or (1256220_._3_._peg_._613 or 1256220_._3_._peg_._699 or 1256220_._3_._peg_._881) or (1256220_._3_._peg_._2005 or 1256220_._3_._peg_._2075 or 1256220_._3_._peg_._356 or 1256220_._3_._peg_._550 or 1256220_._3_._peg_._616 or 1256220_._3_._peg_._695)

44. D-serine transport via proton symport, EC 2.A.3.1.-
   H+ [extracellular] + D-Serine [extracellular] <-> H+ [cytosol] + D-Serine [cytosol]
   Genes: 1256220_._3_._peg_._1410

45. SERt2, EC 2.A.42.-.-
   L-Serine [extracellular] + H+ [extracellular] <-> L-Serine [cytosol] + H+ [cytosol]
   Genes: 1256220_._3_._peg_._1410

46. D-xylose transport in via proton symport
   H+ [extracellular] + Xylose [extracellular] <-> H+ [cytosol] + Xylose [cytosol]
   Genes: 1256220_._3_._peg_._1690

47. D-methionine transport via ABC system, EC 7.4.2.j
   H2O [cytosol] + ATP [cytosol] + D-Methionine [extracellular] -> ADP [cytosol] + Phosphate [cytosol] + H+ [cytosol] + D-Methionine [cytosol]
   Genes: (1256220_._3_._peg_._2293 or 1256220_._3_._peg_._2499 or 1256220_._3_._peg_._2502) and 1256220_._3_._peg_._2504

48. Butyro-betaine ABC transport
   H2O [cytosol] + ATP [cytosol] + Butyro-betaine [extracellular] -> ADP [cytosol] + Phosphate [cytosol] + H+ [cytosol] + Butyro-betaine [cytosol]
   Genes: (1256220_._3_._peg_._1805 or 1256220_._3_._peg_._287) and (1256220_._3_._peg_._1805 or 1256220_._3_._peg_._288) and (1256220_._3_._peg_._1806 or 1256220_._3_._peg_._289)

49. Gly-Cys ABC transporters, EC 3.A.1.5.-
   H2O [cytosol] + ATP [cytosol] + Gly-Cys [extracellular] -> ADP [cytosol] + Phosphate [cytosol] + H+ [cytosol] + Gly-Cys [cytosol]
   Genes: (1256220_._3_._peg_._612 or 1256220_._3_._peg_._698 or 1256220_._3_._peg_._882) or (1256220_._3_._peg_._614 or 1256220_._3_._peg_._696 or 1256220_._3_._peg_._878 or 1256220_._3_._peg_._879) or (1256220_._3_._peg_._613 or 1256220_._3_._peg_._699 or 1256220_._3_._peg_._881) or (1256220_._3_._peg_._2005 or 1256220_._3_._peg_._2075 or 1256220_._3_._peg_._356 or 1256220_._3_._peg_._550 or 1256220_._3_._peg_._616 or 1256220_._3_._peg_._695)

50. Xanthine ion-coupled transport, EC 2.A.40.-.-
   H+ [extracellular] + XAN [extracellular] <-> H+ [cytosol] + XAN [cytosol]
   Genes: 1256220_._3_._peg_._1766

51. oligopeptide-transporting ATPase, EC 3.6.3.23, 3.A.1.5.-
   H2O [cytosol] + ATP [cytosol] + Gly-Gln [extracellular] -> ADP [cytosol] + Phosphate [cytosol] + H+ [cytosol] + Gly-Gln [cytosol]
   Genes: (1256220_._3_._peg_._612 or 1256220_._3_._peg_._698 or 1256220_._3_._peg_._882) or (1256220_._3_._peg_._614 or 1256220_._3_._peg_._696 or 1256220_._3_._peg_._878 or 1256220_._3_._peg_._879) or (1256220_._3_._peg_._613 or 1256220_._3_._peg_._699 or 1256220_._3_._peg_._881) or (1256220_._3_._peg_._2005 or 1256220_._3_._peg_._2075 or 1256220_._3_._peg_._356 or 1256220_._3_._peg_._550 or 1256220_._3_._peg_._616 or 1256220_._3_._peg_._695)

52. riboflavin transport in via proton symport
   H+ [extracellular] + Riboflavin [extracellular] <-> H+ [cytosol] + Riboflavin [cytosol]
   Genes: 1256220_._3_._peg_._1490

53. ATP phosphohydrolase (disaccharide-importing), EC 3.6.3.18
   H2O [cytosol] + ATP [cytosol] + Amylotriose [extracellular] -> ADP [cytosol] + Phosphate [cytosol] + H+ [cytosol] + Amylotriose [cytosol]
   Genes: 1256220_._3_._peg_._1289

54. D-alanine transport via proton symport, EC 2.A.3.1.-
   H+ [extracellular] + D-Alanine [extracellular] <-> H+ [cytosol] + D-Alanine [cytosol]
   Genes: 1256220_._3_._peg_._1410 or 1256220_._3_._peg_._1410

55. monosaccharide-transporting ATPase, EC 3.6.3.17
   H2O [cytosol] + ATP [cytosol] + Thyminose [extracellular] -> ADP [cytosol] + Phosphate [cytosol] + H+ [cytosol] + Thyminose [cytosol]
   Genes: 1256220_._3_._peg_._373 and 1256220_._3_._peg_._374 and 1256220_._3_._peg_._375

56. Maltose-ABC transport, EC 3.6.3.18, 3.6.3.19, 3.A.1.1.-
   H2O [cytosol] + ATP [cytosol] + Maltose [extracellular] -> ADP [cytosol] + Phosphate [cytosol] + H+ [cytosol] + Maltose [cytosol]
   Genes: 1256220_._3_._peg_._1289

57. Isethionate transport via ABC system
   H2O [cytosol] + ATP [cytosol] + Isethionate [extracellular] -> ADP [cytosol] + Phosphate [cytosol] + H+ [cytosol] + Isethionate [cytosol]
   Genes: 1256220_._3_._peg_._269

58. butanesulfonate transport via ABC system
   H2O [cytosol] + ATP [cytosol] + butanesulfonate [extracellular] -> ADP [cytosol] + Phosphate [cytosol] + H+ [cytosol] + butanesulfonate [cytosol]
   Genes: 1256220_._3_._peg_._269

59. L-lysine reversible transport via proton symport
   L-Lysine [extracellular] + H+ [extracellular] <-> L-Lysine [cytosol] + H+ [cytosol]
   Genes: 1256220_._3_._peg_._2740

60. Glycine betaine transport via ABC system, EC 3.A.1.12.-
   H2O [cytosol] + ATP [cytosol] + BET [extracellular] -> ADP [cytosol] + Phosphate [cytosol] + H+ [cytosol] + BET [cytosol]
   Genes: ((1256220_._3_._peg_._1805 or 1256220_._3_._peg_._287) and (1256220_._3_._peg_._1805 or 1256220_._3_._peg_._288) and (1256220_._3_._peg_._1806 or 1256220_._3_._peg_._289)) or (1256220_._3_._peg_._1806 or 1256220_._3_._peg_._289)

61. Gly-Try ABC transporters, EC 3.A.1.5.-
   H2O [cytosol] + ATP [cytosol] + Gly-Tyr [extracellular] -> ADP [cytosol] + Phosphate [cytosol] + H+ [cytosol] + Gly-Tyr [cytosol]
   Genes: (1256220_._3_._peg_._612 or 1256220_._3_._peg_._698 or 1256220_._3_._peg_._882) or (1256220_._3_._peg_._614 or 1256220_._3_._peg_._696 or 1256220_._3_._peg_._878 or 1256220_._3_._peg_._879) or (1256220_._3_._peg_._613 or 1256220_._3_._peg_._699 or 1256220_._3_._peg_._881) or (1256220_._3_._peg_._2005 or 1256220_._3_._peg_._2075 or 1256220_._3_._peg_._356 or 1256220_._3_._peg_._550 or 1256220_._3_._peg_._616 or 1256220_._3_._peg_._695)

62. ATP phosphohydrolase (ferric-ion-transporting), EC 3.6.3.30, 7.2.2.e
   H2O [cytosol] + ATP [cytosol] + fe3 [extracellular] -> ADP [cytosol] + Phosphate [cytosol] + H+ [cytosol] + fe3 [cytosol]

63. Proton sodium antiport
   H+ [cytosol] + Na+ [extracellular] <-> H+ [extracellular] + Na+ [cytosol]
   Genes: 1256220_._3_._peg_._1187 or 1256220_._3_._peg_._137 or 1256220_._3_._peg_._137

64. manganese transport in via proton symport, EC 2.A.55.-.-
   Mn2+ [extracellular] + H+ [extracellular] -> Mn2+ [cytosol] + H+ [cytosol]
   Genes: 1256220_._3_._peg_._1738 or 1256220_._3_._peg_._2628 or 1256220_._3_._peg_._838

65. cobalt transport in/out via permease (no H+)
   Co2+ [cytosol] <-> Co2+ [extracellular]
   Genes: 1256220_._3_._peg_._1202 or 1256220_._3_._peg_._1666 or 1256220_._3_._peg_._2631

66. arsenobetaine transport in via ABC system
   H2O [cytosol] + ATP [cytosol] + ARSENOBETAINE [extracellular] -> ADP [cytosol] + Phosphate [cytosol] + H+ [cytosol] + ARSENOBETAINE [cytosol]
   Genes: (1256220_._3_._peg_._1805 or 1256220_._3_._peg_._287) and (1256220_._3_._peg_._1805 or 1256220_._3_._peg_._288) and (1256220_._3_._peg_._1806 or 1256220_._3_._peg_._289)

67. L-methionine S-oxide transport via ABC system
   H2O [cytosol] + ATP [cytosol] + L-Methionine S-oxide [extracellular] -> ADP [cytosol] + Phosphate [cytosol] + H+ [cytosol] + L-Methionine S-oxide [cytosol]
   Genes: (1256220_._3_._peg_._2293 or 1256220_._3_._peg_._2499 or 1256220_._3_._peg_._2502) and 1256220_._3_._peg_._2504

68. Mercury (Hg+2) ABC transporter
   H2O [cytosol] + ATP [cytosol] + Hg2+ [cytosol] -> ADP [cytosol] + Phosphate [cytosol] + H+ [cytosol] + Hg2+ [extracellular]
   Genes: 1256220_._3_._peg_._1628 or 1256220_._3_._peg_._2200 or 1256220_._3_._peg_._942

69. oligopeptide-transporting ATPase, EC 3.6.3.23, 3.A.1.5.-
   H2O [cytosol] + ATP [cytosol] + Ala-Leu [extracellular] -> ADP [cytosol] + Phosphate [cytosol] + H+ [cytosol] + Ala-Leu [cytosol]
   Genes: (1256220_._3_._peg_._612 or 1256220_._3_._peg_._698 or 1256220_._3_._peg_._882) or (1256220_._3_._peg_._614 or 1256220_._3_._peg_._696 or 1256220_._3_._peg_._878 or 1256220_._3_._peg_._879) or (1256220_._3_._peg_._613 or 1256220_._3_._peg_._699 or 1256220_._3_._peg_._881) or (1256220_._3_._peg_._2005 or 1256220_._3_._peg_._2075 or 1256220_._3_._peg_._356 or 1256220_._3_._peg_._550 or 1256220_._3_._peg_._616 or 1256220_._3_._peg_._695)

70. cysteate transport via ABC system
   H2O [cytosol] + ATP [cytosol] + L-Cysteate [extracellular] -> ADP [cytosol] + Phosphate [cytosol] + H+ [cytosol] + L-Cysteate [cytosol]
   Genes: 1256220_._3_._peg_._269

71. oligopeptide-transporting ATPase, EC 3.6.3.23
   H2O [cytosol] + ATP [cytosol] + gly-asp-L [extracellular] -> ADP [cytosol] + Phosphate [cytosol] + H+ [cytosol] + gly-asp-L [cytosol]
   Genes: (1256220_._3_._peg_._612 or 1256220_._3_._peg_._698 or 1256220_._3_._peg_._882) or (1256220_._3_._peg_._614 or 1256220_._3_._peg_._696 or 1256220_._3_._peg_._878 or 1256220_._3_._peg_._879) or (1256220_._3_._peg_._613 or 1256220_._3_._peg_._699 or 1256220_._3_._peg_._881) or (1256220_._3_._peg_._2005 or 1256220_._3_._peg_._2075 or 1256220_._3_._peg_._356 or 1256220_._3_._peg_._550 or 1256220_._3_._peg_._616 or 1256220_._3_._peg_._695)

72. MOPS transport via ABC system
   H2O [cytosol] + ATP [cytosol] + MOPS [extracellular] -> ADP [cytosol] + Phosphate [cytosol] + H+ [cytosol] + MOPS [cytosol]
   Genes: 1256220_._3_._peg_._269

73. cytochrome oxidase bd (menaquinol-8: 2 protons)
   0.5 O2 [cytosol] + 2 H+ [cytosol] + Menaquinol 8 [cytosol] -> H2O [cytosol] + 2 H+ [extracellular] + Menaquinone 8 [cytosol]
   Genes: (1256220_._3_._peg_._2367 or 1256220_._3_._peg_._2368 or 1256220_._3_._peg_._2535) or (1256220_._3_._peg_._2367 or 1256220_._3_._peg_._2368 or 1256220_._3_._peg_._2534)

74. Crotono-betaine ABC transport
   H2O [cytosol] + ATP [cytosol] + crotonobetaine [extracellular] -> ADP [cytosol] + Phosphate [cytosol] + H+ [cytosol] + crotonobetaine [cytosol]
   Genes: (1256220_._3_._peg_._1805 or 1256220_._3_._peg_._287) and (1256220_._3_._peg_._1805 or 1256220_._3_._peg_._288) and (1256220_._3_._peg_._1806 or 1256220_._3_._peg_._289)

75. sulfoacetate transport via ABC system
   H2O [cytosol] + ATP [cytosol] + Sulfoacetate [extracellular] -> ADP [cytosol] + Phosphate [cytosol] + H+ [cytosol] + Sulfoacetate [cytosol]
   Genes: 1256220_._3_._peg_._269

76. Dipeptide transport via ABC system (gly-pro-L), EC 3.A.1.5.-
   H2O [cytosol] + ATP [cytosol] + gly-pro-L [extracellular] -> ADP [cytosol] + Phosphate [cytosol] + H+ [cytosol] + gly-pro-L [cytosol]
   Genes: (1256220_._3_._peg_._612 or 1256220_._3_._peg_._698 or 1256220_._3_._peg_._882) or (1256220_._3_._peg_._614 or 1256220_._3_._peg_._696 or 1256220_._3_._peg_._878 or 1256220_._3_._peg_._879) or (1256220_._3_._peg_._613 or 1256220_._3_._peg_._699 or 1256220_._3_._peg_._881) or (1256220_._3_._peg_._2005 or 1256220_._3_._peg_._2075 or 1256220_._3_._peg_._356 or 1256220_._3_._peg_._550 or 1256220_._3_._peg_._616 or 1256220_._3_._peg_._695)

77. maltohexaose transport via ABC system
   H2O [cytosol] + ATP [cytosol] + Maltohexaose [extracellular] -> ADP [cytosol] + Phosphate [cytosol] + H+ [cytosol] + Maltohexaose [cytosol]
   Genes: 1256220_._3_._peg_._1289

78. Gly-Leu ABC transporters, EC 3.A.1.5.-
   H2O [cytosol] + ATP [cytosol] + Gly-Leu [extracellular] -> ADP [cytosol] + Phosphate [cytosol] + H+ [cytosol] + Gly-Leu [cytosol]
   Genes: (1256220_._3_._peg_._612 or 1256220_._3_._peg_._698 or 1256220_._3_._peg_._882) or (1256220_._3_._peg_._614 or 1256220_._3_._peg_._696 or 1256220_._3_._peg_._878 or 1256220_._3_._peg_._879) or (1256220_._3_._peg_._613 or 1256220_._3_._peg_._699 or 1256220_._3_._peg_._881) or (1256220_._3_._peg_._2005 or 1256220_._3_._peg_._2075 or 1256220_._3_._peg_._356 or 1256220_._3_._peg_._550 or 1256220_._3_._peg_._616 or 1256220_._3_._peg_._695)

79. ABC-type manganese permease complex, EC 3.6.3.35, 3.A.1.15.-, 7.2.2.c
   H2O [cytosol] + ATP [cytosol] + Mn2+ [extracellular] -> ADP [cytosol] + Phosphate [cytosol] + Mn2+ [cytosol] + H+ [cytosol]
   Genes: 1256220_._3_._peg_._1254 and 1256220_._3_._peg_._1255 and 1256220_._3_._peg_._1256

80. O2 transport via diffusion
   O2 [extracellular] <-> O2 [cytosol]

81. Dipeptide transport via ABC system (gly-glu)
   H2O [cytosol] + ATP [cytosol] + gly-glu-L [extracellular] -> ADP [cytosol] + Phosphate [cytosol] + H+ [cytosol] + gly-glu-L [cytosol]
   Genes: (1256220_._3_._peg_._612 or 1256220_._3_._peg_._698 or 1256220_._3_._peg_._882) or (1256220_._3_._peg_._614 or 1256220_._3_._peg_._696 or 1256220_._3_._peg_._878 or 1256220_._3_._peg_._879) or (1256220_._3_._peg_._613 or 1256220_._3_._peg_._699 or 1256220_._3_._peg_._881) or (1256220_._3_._peg_._2005 or 1256220_._3_._peg_._2075 or 1256220_._3_._peg_._356 or 1256220_._3_._peg_._550 or 1256220_._3_._peg_._616 or 1256220_._3_._peg_._695)

82. methanesulfonate transport via ABC system
   H2O [cytosol] + ATP [cytosol] + methanesulfonate [extracellular] -> ADP [cytosol] + Phosphate [cytosol] + H+ [cytosol] + methanesulfonate [cytosol]
   Genes: 1256220_._3_._peg_._269

83. oligopeptide-transporting ATPase, EC 3.6.3.23, 3.A.1.5.-
   H2O [cytosol] + ATP [cytosol] + Ala-Gln [extracellular] -> ADP [cytosol] + Phosphate [cytosol] + H+ [cytosol] + Ala-Gln [cytosol]
   Genes: (1256220_._3_._peg_._612 or 1256220_._3_._peg_._698 or 1256220_._3_._peg_._882) or (1256220_._3_._peg_._614 or 1256220_._3_._peg_._696 or 1256220_._3_._peg_._878 or 1256220_._3_._peg_._879) or (1256220_._3_._peg_._613 or 1256220_._3_._peg_._699 or 1256220_._3_._peg_._881) or (1256220_._3_._peg_._2005 or 1256220_._3_._peg_._2075 or 1256220_._3_._peg_._356 or 1256220_._3_._peg_._550 or 1256220_._3_._peg_._616 or 1256220_._3_._peg_._695)

84. Uracil permease, EC 2.A.40.-.-
   H+ [extracellular] + Uracil [extracellular] <-> H+ [cytosol] + Uracil [cytosol]
   Genes: 1256220_._3_._peg_._1320

85. ATP phosphohydrolase (polar-amino-acid-importing), EC 3.6.3.21, 7.4.2.1
   H2O [cytosol] + ATP [cytosol] + L-Glutamine [extracellular] -> ADP [cytosol] + Phosphate [cytosol] + L-Glutamine [cytosol] + H+ [cytosol]
   Genes: 1256220_._3_._peg_._2169 or 1256220_._3_._peg_._2437

86. Dipeptide transport via ABC system (met-ala), EC 3.A.1.5.-
   H2O [cytosol] + ATP [cytosol] + met-L-ala-L [extracellular] -> ADP [cytosol] + Phosphate [cytosol] + H+ [cytosol] + met-L-ala-L [cytosol]
   Genes: (1256220_._3_._peg_._612 or 1256220_._3_._peg_._698 or 1256220_._3_._peg_._882) or (1256220_._3_._peg_._614 or 1256220_._3_._peg_._696 or 1256220_._3_._peg_._878 or 1256220_._3_._peg_._879) or (1256220_._3_._peg_._613 or 1256220_._3_._peg_._699 or 1256220_._3_._peg_._881) or (1256220_._3_._peg_._2005 or 1256220_._3_._peg_._2075 or 1256220_._3_._peg_._356 or 1256220_._3_._peg_._550 or 1256220_._3_._peg_._616 or 1256220_._3_._peg_._695)

87. Dipeptide transport via ABC system (gly-asn), EC 3.A.1.5.-
   H2O [cytosol] + ATP [cytosol] + gly-asn-L [extracellular] -> ADP [cytosol] + Phosphate [cytosol] + H+ [cytosol] + gly-asn-L [cytosol]
   Genes: (1256220_._3_._peg_._612 or 1256220_._3_._peg_._698 or 1256220_._3_._peg_._882) or (1256220_._3_._peg_._614 or 1256220_._3_._peg_._696 or 1256220_._3_._peg_._878 or 1256220_._3_._peg_._879) or (1256220_._3_._peg_._613 or 1256220_._3_._peg_._699 or 1256220_._3_._peg_._881) or (1256220_._3_._peg_._2005 or 1256220_._3_._peg_._2075 or 1256220_._3_._peg_._356 or 1256220_._3_._peg_._550 or 1256220_._3_._peg_._616 or 1256220_._3_._peg_._695)

88. Potassium uptake, EC 1.A.1.-.-
   K+ [extracellular] <-> K+ [cytosol]
   Genes: 1256220_._3_._peg_._1138

89. oligopeptide-transporting ATPase, EC 3.6.3.23, 3.A.1.5.-
   H2O [cytosol] + ATP [cytosol] + Ala-His [extracellular] -> ADP [cytosol] + Phosphate [cytosol] + H+ [cytosol] + Ala-His [cytosol]
   Genes: (1256220_._3_._peg_._612 or 1256220_._3_._peg_._698 or 1256220_._3_._peg_._882) or (1256220_._3_._peg_._614 or 1256220_._3_._peg_._696 or 1256220_._3_._peg_._878 or 1256220_._3_._peg_._879) or (1256220_._3_._peg_._613 or 1256220_._3_._peg_._699 or 1256220_._3_._peg_._881) or (1256220_._3_._peg_._2005 or 1256220_._3_._peg_._2075 or 1256220_._3_._peg_._356 or 1256220_._3_._peg_._550 or 1256220_._3_._peg_._616 or 1256220_._3_._peg_._695)

90. thiamine transport via ABC system, EC 7.6.2.p
   H2O [cytosol] + ATP [cytosol] + Thiamin [extracellular] -> ADP [cytosol] + Phosphate [cytosol] + H+ [cytosol] + Thiamin [cytosol]
   Genes: 1256220_._3_._peg_._361 and 1256220_._3_._peg_._362

91. Myo-inositol transporter 1
   H+ [extracellular] + L-Inositol [extracellular] <-> H+ [cytosol] + L-Inositol [cytosol]
   Genes: 1256220_._3_._peg_._2698 or 1256220_._3_._peg_._500

92. CO2 transporter via diffusion
   CO2 [extracellular] <-> CO2 [cytosol]

93. chlorideion transport out via diffusion
   Cl- [extracellular] -> Cl- [cytosol]

94. NMN permease
   Nicotinamide ribonucleotide [extracellular] -> Nicotinamide ribonucleotide [cytosol]

95. L-valine transport in via proton symport
   H+ [extracellular] + L-Valine [extracellular] -> H+ [cytosol] + L-Valine [cytosol]

96. folate transport via proton simport
   H+ [extracellular] + Folate [extracellular] -> H+ [cytosol] + Folate [cytosol]

97. L-tryptophan transport in via proton symport, EC 2.A.3.1.-
   L-Tryptophan [extracellular] + H+ [extracellular] -> L-Tryptophan [cytosol] + H+ [cytosol]

98. Pantothenate sodium symporter
   PAN [extracellular] + Na+ [extracellular] -> PAN [cytosol] + Na+ [cytosol]

99. sulfate transport in via proton symport, EC 2.A.53.-.-
   Sulfate [extracellular] + H+ [extracellular] -> Sulfate [cytosol] + H+ [cytosol]

100. Octadecanoate transport via proton symport
   H+ [extracellular] + ocdca [extracellular] -> H+ [cytosol] + ocdca [cytosol]

101. ARGt2
   L-Arginine [extracellular] + H+ [extracellular] -> L-Arginine [cytosol] + H+ [cytosol]

102. Branched chain amino acid:H+ symporter (Isoleucine)
   H+ [extracellular] + L-Isoleucine [extracellular] -> H+ [cytosol] + L-Isoleucine [cytosol]

103. spermidine transport via ABC system, EC 3.6.3.31
   H2O [cytosol] + ATP [cytosol] + Spermidine [extracellular] -> ADP [cytosol] + Phosphate [cytosol] + H+ [cytosol] + Spermidine [cytosol]

104. Menaquinone transport
   Menaquinone 7 [extracellular] -> Menaquinone 7 [cytosol]

105. Heme transport via ABC system
   H2O [cytosol] + ATP [cytosol] + Heme [extracellular] -> ADP [cytosol] + Phosphate [cytosol] + Heme [cytosol] + H+ [cytosol]

106. calcium transport in/out via proton antiporter, EC 2.A.19.-.-
   Ca2+ [extracellular] + H+ [cytosol] -> Ca2+ [cytosol] + H+ [extracellular]

107. Copper transport via ABC system
   H2O [cytosol] + ATP [cytosol] + Cu2+ [extracellular] -> ADP [cytosol] + Phosphate [cytosol] + Cu2+ [cytosol] + H+ [cytosol]
   Genes: 1256220_._3_._peg_._1628 or 1256220_._3_._peg_._2200 or 1256220_._3_._peg_._942

108. Copper-transporting ATPase, EC 3.6.3.-, 3.6.3.4, 3.A.3.-.-
   H2O [cytosol] + ATP [cytosol] + Cu2+ [cytosol] -> ADP [cytosol] + Phosphate [cytosol] + Cu2+ [extracellular] + H+ [cytosol]
   Genes: 1256220_._3_._peg_._1628 or 1256220_._3_._peg_._2200 or 1256220_._3_._peg_._942

109. Mg2+-importing ATPase, EC 3.6.3.2, 7.2.2.m
   H2O [cytosol] + ATP [cytosol] + Mg [extracellular] -> ADP [cytosol] + Phosphate [cytosol] + H+ [cytosol] + Mg [cytosol]

110. magnesium transport in/out via permease (no H+), EC 1.A.35.-.-
   Mg [cytosol] <-> Mg [extracellular]
   Genes: 1256220_._3_._peg_._1202 or 1256220_._3_._peg_._1666 or 1256220_._3_._peg_._2631

111. monosaccharide-transporting ATPase, EC 3.6.3.17
   H2O [cytosol] + ATP [cytosol] + D-Ribose [extracellular] -> ADP [cytosol] + Phosphate [cytosol] + H+ [cytosol] + D-Ribose [cytosol]
   Genes: 1256220_._3_._peg_._373 and 1256220_._3_._peg_._374 and 1256220_._3_._peg_._375

112. D-ribose transport out via ABC system, EC 3.A.1.2.-
   H2O [cytosol] + ATP [cytosol] + D-Ribose [cytosol] -> ADP [cytosol] + Phosphate [cytosol] + H+ [cytosol] + D-Ribose [extracellular]
   Genes: 1256220_._3_._peg_._373 and 1256220_._3_._peg_._374 and 1256220_._3_._peg_._375

Genes: 1256220_._3_._peg_._2367, 1256220_._3_._peg_._2368, 1256220_._3_._peg_._2535, 1256220_._3_._peg_._2293, 1256220_._3_._peg_._2499, 1256220_._3_._peg_._2502, 1256220_._3_._peg_._2504, 1256220_._3_._peg_._1628, 1256220_._3_._peg_._2200, 1256220_._3_._peg_._942, 1256220_._3_._peg_._1410, 1256220_._3_._peg_._612, 1256220_._3_._peg_._698, 1256220_._3_._peg_._882, 1256220_._3_._peg_._614, 1256220_._3_._peg_._696, 1256220_._3_._peg_._878, 1256220_._3_._peg_._879, 1256220_._3_._peg_._613, 1256220_._3_._peg_._699, 1256220_._3_._peg_._881, 1256220_._3_._peg_._2005, 1256220_._3_._peg_._2075, 1256220_._3_._peg_._356, 1256220_._3_._peg_._550, 1256220_._3_._peg_._616, 1256220_._3_._peg_._695, 1256220_._3_._peg_._2699, 1256220_._3_._peg_._2728, 1256220_._3_._peg_._596, 1256220_._3_._peg_._1972, 1256220_._3_._peg_._1970, 1256220_._3_._peg_._1971, 1256220_._3_._peg_._2260, 1256220_._3_._peg_._2405, 1256220_._3_._peg_._2407, 1256220_._3_._peg_._487, 1256220_._3_._peg_._128, 1256220_._3_._peg_._269, 1256220_._3_._peg_._322, 1256220_._3_._peg_._1879, 1256220_._3_._peg_._1637, 1256220_._3_._peg_._1638, 1256220_._3_._peg_._1641, 1256220_._3_._peg_._763, 1256220_._3_._peg_._1639, 1256220_._3_._peg_._1640, 1256220_._3_._peg_._2534, 1256220_._3_._peg_._939, 1256220_._3_._peg_._485, 1256220_._3_._peg_._2878, 1256220_._3_._peg_._327, 1256220_._3_._peg_._1893, 1256220_._3_._peg_._2670, 1256220_._3_._peg_._1894, 1256220_._3_._peg_._2684, 1256220_._3_._peg_._343, 1256220_._3_._peg_._1895, 1256220_._3_._peg_._2671, 1256220_._3_._peg_._583, 1256220_._3_._peg_._1901, 1256220_._3_._peg_._1690, 1256220_._3_._peg_._1805, 1256220_._3_._peg_._287, 1256220_._3_._peg_._288, 1256220_._3_._peg_._1806, 1256220_._3_._peg_._289, 1256220_._3_._peg_._2944, 1256220_._3_._peg_._2946, 1256220_._3_._peg_._1766, 1256220_._3_._peg_._1490, 1256220_._3_._peg_._1289, 1256220_._3_._peg_._1921, 1256220_._3_._peg_._1923, 1256220_._3_._peg_._2037, 1256220_._3_._peg_._1958, 1256220_._3_._peg_._2039, 1256220_._3_._peg_._2287, 1256220_._3_._peg_._2038, 1256220_._3_._peg_._373, 1256220_._3_._peg_._374, 1256220_._3_._peg_._375, 1256220_._3_._peg_._2740, 1256220_._3_._peg_._1187, 1256220_._3_._peg_._137, 1256220_._3_._peg_._1738, 1256220_._3_._peg_._2628, 1256220_._3_._peg_._838, 1256220_._3_._peg_._1202, 1256220_._3_._peg_._1666, 1256220_._3_._peg_._2631, 1256220_._3_._peg_._151, 1256220_._3_._peg_._1254, 1256220_._3_._peg_._1255, 1256220_._3_._peg_._1256, 1256220_._3_._peg_._1320, 1256220_._3_._peg_._2169, 1256220_._3_._peg_._2437, 1256220_._3_._peg_._1138, 1256220_._3_._peg_._361, 1256220_._3_._peg_._362, 1256220_._3_._peg_._2024, 1256220_._3_._peg_._2328, 1256220_._3_._peg_._2680, 1256220_._3_._peg_._2717, 1256220_._3_._peg_._629, 1256220_._3_._peg_._2027, 1256220_._3_._peg_._2327, 1256220_._3_._peg_._2674, 1256220_._3_._peg_._2921, 1256220_._3_._peg_._625, 1256220_._3_._peg_._2026, 1256220_._3_._peg_._2329, 1256220_._3_._peg_._2577, 1256220_._3_._peg_._2675, 1256220_._3_._peg_._2920, 1256220_._3_._peg_._2698, 1256220_._3_._peg_._500

Subsystem: Transport